MAPK signaling pathway - yeast in Saccharomyces cerevisiae
Subsystem of Saccharomyces_cerevisiae (Yeast-Species-GEMs, yeastGEM), a genome-scale metabolic model of Saccharomyces cerevisiae. It holds 30 reactions and 13 genes.

reaction | equation | compartment | EC | gene rule | PMID
1,3-beta-glucan synthase | UDP-D-glucose [cytoplasm] => (1->3)-beta-D-glucan [cell envelope] + H+ [cytoplasm] + UDP [cytoplasm] | several | 2.4.1.34 | GSC2 [YGR032W] or FKS3 [YMR306W] or (FKS1 [YLR342W] and ELO2 [YCR034W]) | -
catalase | 2 hydrogen peroxide => 2 H2O + oxygen | cytoplasm | 1.11.1.6 | CTT1 [YGR088W] | -
catalase | 2 hydrogen peroxide => 2 H2O + oxygen | peroxisome | 1.11.1.6 | CTA1 [YDR256C] | -
glycerol-3-phosphate dehydrogenase (NAD) | dihydroxyacetone phosphate + H+ + NADH => glycerol 3-phosphate + NAD | cytoplasm | 1.1.1.8 | GPD1 [YDL022W] or GPD2 [YOL059W] | -
glycerol-3-phosphate dehydrogenase (NAD) | dihydroxyacetone phosphate + H+ + NADH => glycerol 3-phosphate + NAD | mitochondrion | 1.1.1.8 | GPD2 [YOL059W] | -
L-lactaldehyde:NADP+ 1-oxidoreductase | H+ + methylglyoxal + NADPH => (S)-lactaldehyde + NADP(+) | cytoplasm | 1.1.1.-, 1.1.1.21, 1.1.1.265, 1.1.1.283 | GRE3 [YHR104W] or GRE2 [YOL151W] | -
phosphatidylinositol 4-kinase (1-16:0, 2-16:1), cell envelope | ATP + 1-phosphatidyl-1D-myo-inositol (1-16:0, 2-16:1) => H+ + ADP + 1-phosphatidyl-1D-myo-inositol 4-phosphate (1-16:0, 2-16:1) | cell envelope | 2.7.1.67 | LSB6 [YJL100W] or STT4 [YLR305C] | -
PI 4-P 5-kinase (1-16:0, 2-16:1), cell envelope | ATP + 1-phosphatidyl-1D-myo-inositol 4-phosphate (1-16:0, 2-16:1) => H+ + ADP + 1-phosphatidyl-1D-myo-inositol 4,5-bisphosphate (1-16:0, 2-16:1) | cell envelope | 2.7.1.68 | MSS4 [YDR208W] | -
phosphatidylinositol 4-kinase (1-16:1, 2-16:1), cell envelope | ATP + 1-phosphatidyl-1D-myo-inositol (1-16:1, 2-16:1) => H+ + ADP + 1-phosphatidyl-1D-myo-inositol 4-phosphate (1-16:1, 2-16:1) | cell envelope | 2.7.1.67 | LSB6 [YJL100W] or STT4 [YLR305C] | -
PI 4-P 5-kinase (1-16:1, 2-16:1), cell envelope | ATP + 1-phosphatidyl-1D-myo-inositol 4-phosphate (1-16:1, 2-16:1) => H+ + ADP + 1-phosphatidyl-1D-myo-inositol 4,5-bisphosphate (1-16:1, 2-16:1) | cell envelope | 2.7.1.68 | MSS4 [YDR208W] | -
phosphatidylinositol 4-kinase (1-18:0, 2-16:1), cell envelope | ATP + 1-phosphatidyl-1D-myo-inositol (1-18:0, 2-16:1) => H+ + ADP + 1-phosphatidyl-1D-myo-inositol 4-phosphate (1-18:0, 2-16:1) | cell envelope | 2.7.1.67 | LSB6 [YJL100W] or STT4 [YLR305C] | -
PI 4-P 5-kinase (1-18:0, 2-16:1), cell envelope | ATP + 1-phosphatidyl-1D-myo-inositol 4-phosphate (1-18:0, 2-16:1) => H+ + ADP + 1-phosphatidyl-1D-myo-inositol 4,5-bisphosphate (1-18:0, 2-16:1) | cell envelope | 2.7.1.68 | MSS4 [YDR208W] | -
phosphatidylinositol 4-kinase (1-18:1, 2-16:1), cell envelope | ATP + 1-phosphatidyl-1D-myo-inositol (1-18:1, 2-16:1) => H+ + ADP + 1-phosphatidyl-1D-myo-inositol 4-phosphate (1-18:1, 2-16:1) | cell envelope | 2.7.1.67 | LSB6 [YJL100W] or STT4 [YLR305C] | -
PI 4-P 5-kinase (1-18:1, 2-16:1), cell envelope | ATP + 1-phosphatidyl-1D-myo-inositol 4-phosphate (1-18:1, 2-16:1) => H+ + ADP + 1-phosphatidyl-1D-myo-inositol 4,5-bisphosphate (1-18:1, 2-16:1) | cell envelope | 2.7.1.68 | MSS4 [YDR208W] | -
phosphatidylinositol 4-kinase (1-16:0, 2-18:1), cell envelope | ATP + 1-phosphatidyl-1D-myo-inositol (1-16:0, 2-18:1) => H+ + ADP + 1-phosphatidyl-1D-myo-inositol 4-phosphate (1-16:0, 2-18:1) | cell envelope | 2.7.1.67 | LSB6 [YJL100W] or STT4 [YLR305C] | -
PI 4-P 5-kinase (1-16:0, 2-18:1), cell envelope | ATP + 1-phosphatidyl-1D-myo-inositol 4-phosphate (1-16:0, 2-18:1) => H+ + ADP + 1-phosphatidyl-1D-myo-inositol 4,5-bisphosphate (1-16:0, 2-18:1) | cell envelope | 2.7.1.68 | MSS4 [YDR208W] | -
phosphatidylinositol 4-kinase (1-16:1, 2-18:1), cell envelope | ATP + 1-phosphatidyl-1D-myo-inositol (1-16:1, 2-18:1) => H+ + ADP + 1-phosphatidyl-1D-myo-inositol 4-phosphate (1-16:1, 2-18:1) | cell envelope | 2.7.1.67 | LSB6 [YJL100W] or STT4 [YLR305C] | -
PI 4-P 5-kinase (1-16:1, 2-18:1), cell envelope | ATP + 1-phosphatidyl-1D-myo-inositol 4-phosphate (1-16:1, 2-18:1) => H+ + ADP + 1-phosphatidyl-1D-myo-inositol 4,5-bisphosphate (1-16:1, 2-18:1) | cell envelope | 2.7.1.68 | MSS4 [YDR208W] | -
phosphatidylinositol 4-kinase (1-18:0, 2-18:1), cell envelope | ATP + 1-phosphatidyl-1D-myo-inositol (1-18:0, 2-18:1) => H+ + ADP + 1-phosphatidyl-1D-myo-inositol 4-phosphate (1-18:0, 2-18:1) | cell envelope | 2.7.1.67 | LSB6 [YJL100W] or STT4 [YLR305C] | -
PI 4-P 5-kinase (1-18:0, 2-18:1), cell envelope | ATP + 1-phosphatidyl-1D-myo-inositol 4-phosphate (1-18:0, 2-18:1) => H+ + ADP + 1-phosphatidyl-1D-myo-inositol 4,5-bisphosphate (1-18:0, 2-18:1) | cell envelope | 2.7.1.68 | MSS4 [YDR208W] | -
phosphatidylinositol 4-kinase (1-18:1, 2-18:1), cell envelope | ATP + 1-phosphatidyl-1D-myo-inositol (1-18:1, 2-18:1) => H+ + ADP + 1-phosphatidyl-1D-myo-inositol 4-phosphate (1-18:1, 2-18:1) | cell envelope | 2.7.1.67 | LSB6 [YJL100W] or STT4 [YLR305C] | -
PI 4-P 5-kinase (1-18:1, 2-18:1), cell envelope | ATP + 1-phosphatidyl-1D-myo-inositol 4-phosphate (1-18:1, 2-18:1) => H+ + ADP + 1-phosphatidyl-1D-myo-inositol 4,5-bisphosphate (1-18:1, 2-18:1) | cell envelope | 2.7.1.68 | MSS4 [YDR208W] | -
PI 4-P 5-kinase (1-16:0, 2-16:1), nucleus | ATP + 1-phosphatidyl-1D-myo-inositol 4-phosphate (1-16:0, 2-16:1) => ADP + H+ + 1-phosphatidyl-1D-myo-inositol 4,5-bisphosphate (1-16:0, 2-16:1) | nucleus | 2.7.1.68 | MSS4 [YDR208W] | -
PI 4-P 5-kinase (1-16:1, 2-16:1), nucleus | ATP + 1-phosphatidyl-1D-myo-inositol 4-phosphate (1-16:1, 2-16:1) => ADP + H+ + 1-phosphatidyl-1D-myo-inositol 4,5-bisphosphate (1-16:1, 2-16:1) | nucleus | 2.7.1.68 | MSS4 [YDR208W] | -
PI 4-P 5-kinase (1-18:0, 2-16:1), nucleus | ATP + 1-phosphatidyl-1D-myo-inositol 4-phosphate (1-18:0, 2-16:1) => ADP + H+ + 1-phosphatidyl-1D-myo-inositol 4,5-bisphosphate (1-18:0, 2-16:1) | nucleus | 2.7.1.68 | MSS4 [YDR208W] | -
PI 4-P 5-kinase (1-18:1, 2-16:1), nucleus | ATP + 1-phosphatidyl-1D-myo-inositol 4-phosphate (1-18:1, 2-16:1) => ADP + H+ + 1-phosphatidyl-1D-myo-inositol 4,5-bisphosphate (1-18:1, 2-16:1) | nucleus | 2.7.1.68 | MSS4 [YDR208W] | -
PI 4-P 5-kinase (1-16:0, 2-18:1), nucleus | ATP + 1-phosphatidyl-1D-myo-inositol 4-phosphate (1-16:0, 2-18:1) => ADP + H+ + 1-phosphatidyl-1D-myo-inositol 4,5-bisphosphate (1-16:0, 2-18:1) | nucleus | 2.7.1.68 | MSS4 [YDR208W] | -
PI 4-P 5-kinase (1-16:1, 2-18:1), nucleus | ATP + 1-phosphatidyl-1D-myo-inositol 4-phosphate (1-16:1, 2-18:1) => ADP + H+ + 1-phosphatidyl-1D-myo-inositol 4,5-bisphosphate (1-16:1, 2-18:1) | nucleus | 2.7.1.68 | MSS4 [YDR208W] | -
PI 4-P 5-kinase (1-18:0, 2-18:1), nucleus | ATP + 1-phosphatidyl-1D-myo-inositol 4-phosphate (1-18:0, 2-18:1) => ADP + H+ + 1-phosphatidyl-1D-myo-inositol 4,5-bisphosphate (1-18:0, 2-18:1) | nucleus | 2.7.1.68 | MSS4 [YDR208W] | -
PI 4-P 5-kinase (1-18:1, 2-18:1), nucleus | ATP + 1-phosphatidyl-1D-myo-inositol 4-phosphate (1-18:1, 2-18:1) => ADP + H+ + 1-phosphatidyl-1D-myo-inositol 4,5-bisphosphate (1-18:1, 2-18:1) | nucleus | 2.7.1.68 | MSS4 [YDR208W] | -

Genes: GSC2, FKS3, FKS1, ELO2, CTT1, CTA1, GPD1, GPD2, GRE3, GRE2, LSB6, STT4, MSS4